Cardiolipin Biosynthesis CL(12:0/15:1(11Z)/15:1(9Z)/24:0) (SMP0006162, PW006960)

Organism: Saccharomyces cerevisiae
Category: Metabolite Pathway / Metabolic

Summary
The biosynthesis of cardiolipin (CL) begins in the endoplasmic reticulum. Glycerone phosphate interacts with an NADPH resulting in the release of NADP and glycerol 3-phosphate. Glycerol 3-phosphate reacts with glycerol-3-phosphate O-acyltransferase resulting in the release of 1-acyl-sn-glycerol 3-phosphate (lysophosphatidic acid or LysoPA). The resulting compound reacts with an acyl-CoA via lysophosphatidate acyltransferase, resulting in the release of a phosphatidic acid (PA or 1,2-diacyl-sn-glycerol 3-phosphate). Phosphatidic acid is transported to the mitochondrial outer membrane. Once in, it gets transported into the mitochondrial inner membrane. The phosphatidic acid reacts with cytidine triphosphate through a phosphatidate cytidyltransferase resulting in the release of a CDP-diacylglycerol (CDP-DG). The resulting compound reacts with a glycerol 3-phosphate through a CDP-diacylglycerol-glycerol-3-phosphate 3-phosphatidyltransferase resulting in the release of cytidine monophosphate and phosphatidylglycerophosphate (PGP). PGP reacts with phosphatidylglycerophosphatase GEP4 resulting in the release of phosphatidylglycerol (PG). PG reacts with a CDP-DG through a cardiolipin synthase resulting in the release of CL and cytidine monophosphate. Cardiolipin remodelling begins with the removal of an acyl chain to form 1-monolysocardiolipin (1-MLCL) via the lipase Cld1p. This is followed by the enzyme Taz1p transferring an acyl chain from a phospholipid (e.g. phosphatidylcholine) to reform cardiolipin.

Proteins
Glycerol-3-phosphate O-acyltransferase 2 (GPT2, P36148); Glycerol-3-phosphate O-acyltransferase 1 (SCT1, P32784); acyl-CoA:lyso-phospholipid acyltransferase (ALE1, Q08548); Probable 1-acyl-sn-glycerol-3-phosphate acyltransferase (SLC1, P33333); Lipase 4 (TGL4, P36165); Lysophosphatidic acid:oleoyl-CoA acyltransferase 1 (LOA1, Q06508); Lipase 5 (TGL5, Q12043); CDP-diacylglycerol--glycerol-3-phosphate 3-phosphatidyltransferase (PGS1, P25578); Phosphatidate cytidylyltransferase, mitochondrial (TAM41, P53230); Phosphatidylglycerophosphatase GEP4, mitochondrial (GEP4, P38812); Protein UPS1, mitochondrial (UPS1, Q05776); Mitochondrial distribution and morphology protein 34 (MDM34, P53083); Phosphatidate cytidylyltransferase (CDS1, P38221); Mitochondrial distribution and morphology protein 35 (MDM35, O60200); Maintenance of mitochondrial morphology protein 1 (MMM1, P41800); Mitochondrial distribution and morphology protein 10 (MDM10, P18409); Mitochondrial distribution and morphology protein 12 (MDM12, Q92328); Cardiolipin synthase (CMP-forming) (CRD1, Q07560); lipase Cldp1 (CENPK1137D_3078, N1P9W4); transacylase Taz1p (CENPK1137D_1833, N1NWI7)

Metabolites
(2E)-Hexadecenoyl-CoA; 1-MLCL(0:0/16:0/16:0/16:0); 1-palmitoylglycerol 3-phosphate; 2-MLCL(16:0/16:0/16:0/0:0); CDP-DG(12:0/15:1(11Z)); CDP-DG(15:1(9Z)/24:0); CL(12:0/15:1(11Z)/15:1(9Z)/24:0); Coenzyme A; Cytidine monophosphate; Cytidine triphosphate; Glycerol 3-phosphate; Glycerone phosphate; Hydrogen Ion; NADP; NADPH; PA(12:0/15:1(11Z)); PG(16:0/16:0); PGP(16:0/16:0); Palmityl-CoA; Phosphate; Pyrophosphate; Water

Reactions
1. Hydrogen Ion + Glycerone phosphate + NADPH => NADP + Glycerol 3-phosphate
2. (2E)-Hexadecenoyl-CoA + Glycerol 3-phosphate => Coenzyme A + 1-palmitoylglycerol 3-phosphate; catalysed by Glycerol-3-phosphate O-acyltransferase (GPT2, SCT1)
3. Palmityl-CoA + 1-palmitoylglycerol 3-phosphate => Coenzyme A + PA(12:0/15:1(11Z)); catalysed by oleoyl-CoA: lysophosphatidate acyltransferase (LOA1, ALE1, TGL4, SLC1, TGL5)
4. Transport: PA(12:0/15:1(11Z)) [Mitochondrial Outer Membrane] => PA(12:0/15:1(11Z)) [Inner Membrane]; transporter: Ups1/Mdm35p heterodimer (UPS1, MDM35)
5. Transport: PA(12:0/15:1(11Z)) [Endoplasmic Reticulum] => PA(12:0/15:1(11Z)) [Mitochondrial Outer Membrane]; transporter: ERMES COMPLEX (MMM1, MDM12, MDM10, MDM34)
6. Cytidine triphosphate + Hydrogen Ion + PA(12:0/15:1(11Z)) => CDP-DG(12:0/15:1(11Z)) + Pyrophosphate; catalysed by Phosphatidate cytidylyltransferase (CDS1, TAM41); EC 2.7.7.41
7. CDP-DG(12:0/15:1(11Z)) + Glycerol 3-phosphate => Cytidine monophosphate + PGP(16:0/16:0) + Hydrogen Ion; catalysed by CDP-diacylglycerol--glycerol-3-phosphate 3-phosphatidyltransferase (PGS1); EC 2.7.8.5
8. Water + PGP(16:0/16:0) => PG(16:0/16:0) + Phosphate; catalysed by Phosphatidylglycerophosphatase GEP4, mitochondrial (GEP4); EC 3.1.3.27
9. PG(16:0/16:0) + CDP-DG(15:1(9Z)/24:0) => Cytidine monophosphate + Hydrogen Ion + CL(12:0/15:1(11Z)/15:1(9Z)/24:0); catalysed by Cardiolipin synthase (CMP-forming) (CRD1); EC 2.7.8.41
10. CL(12:0/15:1(11Z)/15:1(9Z)/24:0) => CL(12:0/15:1(11Z)/15:1(9Z)/24:0) (the change is not specified)
11. CL(12:0/15:1(11Z)/15:1(9Z)/24:0) => 1-MLCL(0:0/16:0/16:0/16:0); catalysed by lipase Cldp1 (CENPK1137D_3078)
12. 1-MLCL(0:0/16:0/16:0/16:0) => 2-MLCL(16:0/16:0/16:0/0:0)
13. 2-MLCL(16:0/16:0/16:0/0:0) => 2-MLCL(16:0/16:0/16:0/0:0) (the change is not specified)
14. 2-MLCL(16:0/16:0/16:0/0:0) => CL(12:0/15:1(11Z)/15:1(9Z)/24:0); catalysed by transacylase Taz1p (CENPK1137D_1833)

References
PMID 8196651, PMID 7961476, PMID 15210723, PMID 7476212, PMID 8789261, PMID 9169874, PMID 11544256, PMID 8196765, PMID 24374639, PMID 7608137, PMID 1332308, PMID 8972579, PMID 8203164